detoxification of reactive carbonyls in chloroplasts in Brevundimonas naejangsanensis
Subsystem of Brevundimonas-naejangsanensis (paromita98/RECONSTRUCTION-OF-GENOME-SCALE-METABOLIC-MODEL), a genome-scale metabolic model of Brevundimonas naejangsanensis. It holds 29 reactions and 2 genes.

1. Ethanol:NADP+ oxidoreductase (rxn00536_c0), EC 1.1.1.2
   NADP + Ethanol <-> H+ + NADPH + Acetaldehyde  (cytosol)
   Genes: NZ_CP032707_1_615038_616054

2. Glycerol:NAD+ oxidoreductase (rxn00763_c0), EC 1.1.1.1
   NAD + Glycerol <-> H+ + NADH + D-Glyceraldehyde  (cytosol)

3. Glycerol:NADP+ oxidoreductase (rxn00765_c0), EC 1.1.1.2
   NADP + Glycerol <-> H+ + NADPH + D-Glyceraldehyde  (cytosol)
   Genes: NZ_CP032707_1_615038_616054

4. Xylitol:NADP+ oxidoreductase (rxn01043_c0), EC 1.1.1.21, 1.1.1.139
   NADP + Xylitol <-> H+ + NADPH + Xylose  (cytosol)

5. L-Arabitol:NAD+ 1-oxidoreductase (rxn01290_c0), EC 1.1.1.21, 1.1.1.139
   NAD + L-Lyxitol <-> H+ + NADH + L-Arabinose  (cytosol)

6. L-Arabitol:NADP+ 1-oxidoreductase (rxn01291_c0), EC 1.1.1.21, 1.1.1.139
   NADP + L-Lyxitol <-> H+ + NADPH + L-Arabinose  (cytosol)

7. D-Glucitol:NADP+ 1-oxidoreductase (rxn01310_c0), EC 1.1.1.21, 1.1.1.139
   NADP + Sorbitol <-> H+ + D-Glucose + NADPH  (cytosol)

8. Propane-1,2-diol:NAD+ 1-oxidoreductase (rxn01879_c0), EC 1.1.1.55
   NADP + 1,2-Propanediol <-> H+ + NADPH + Lactaldehyde  (cytosol)
   Genes: NZ_CP032707_1_615035_616051

9. Lactaldehyde:NAD+ 1-oxidoreductase (rxn01835_c0), EC 1.1.1.21, 1.1.1.139
   NAD + Lactaldehyde <-> H+ + NADH + 2-Oxopropanal  (cytosol)

10. (R)-Lactaldehyde:NAD+ oxidoreductase (rxn01831_c0), EC 1.1.1.21, 1.1.1.139
   NAD + D-Lactaldehyde <-> H+ + NADH + 2-Oxopropanal  (cytosol)

11. Lactaldehyde:NAD+ 1-oxidoreductase (rxn15341_c0), EC 1.1.1.21, 1.1.1.139
   NAD + L-Lactaldehyde <-> H+ + NADH + 2-Oxopropanal  (cytosol)

12. indole-3-ethanol:NADP+ oxidoreductase (rxn01939_c0), EC 1.1.1.2
   NADP + Tryptophol <-> H+ + NADPH + Indoleacetaldehyde  (cytosol)
   Genes: NZ_CP032707_1_615038_616054

13. 6-Hydroxyhexanoate:NADP+ oxidoreductase (rxn03546_c0), EC 1.1.1.2
   NADP + 6-Hydroxyhexanoate <-> H+ + NADPH + 6-Oxohexanoate  (cytosol)
   Genes: NZ_CP032707_1_615038_616054

14. Alditol:NAD+ 1-oxidoreductase (rxn06252_c0), EC 1.1.1.21, 1.1.1.139
   NAD + Alditol <-> H+ + NADH + Aldose  (cytosol)

15. Alditol:NADP+ 1-oxidoreductase (rxn06253_c0), EC 1.1.1.21, 1.1.1.139
   NADP + Alditol <-> H+ + NADPH + Aldose  (cytosol)

16. galactitol:NAD+ 1-oxidoreductase (rxn11551_c0), EC 1.1.1.21, 1.1.1.139
   H+ + NADH + Galactose <-> NAD + Dulcose  (cytosol)

17. galactitol:NADP+ 1-oxidoreductase (rxn11552_c0), EC 1.1.1.21, 1.1.1.139
   H+ + NADPH + Galactose <-> NADP + Dulcose  (cytosol)

18. galactitol:NAD+ 1-oxidoreductase (rxn15122_c0), EC 1.1.1.21, 1.1.1.139
   H+ + NADH + beta D-Galactose <-> NAD + Dulcose  (cytosol)

19. galactitol:NAD+ 1-oxidoreductase (rxn15123_c0), EC 1.1.1.21, 1.1.1.139
   H+ + NADH + alpha-D-Galactose <-> NAD + Dulcose  (cytosol)

20. galactitol:NADP+ 1-oxidoreductase (rxn15126_c0), EC 1.1.1.21, 1.1.1.139
   H+ + NADPH + beta D-Galactose <-> NADP + Dulcose  (cytosol)

21. galactitol:NADP+ 1-oxidoreductase (rxn15127_c0), EC 1.1.1.21, 1.1.1.139
   H+ + NADPH + alpha-D-Galactose <-> NADP + Dulcose  (cytosol)

22. xylitol:NADP+ oxidoreductase (rxn15189_c0), EC 1.1.1.21, 1.1.1.139
   NADP + Xylitol <-> H+ + NADPH + alpha-D-Xylose  (cytosol)

23. xylitol:NADP+ oxidoreductase (rxn15190_c0), EC 1.1.1.21, 1.1.1.139
   NADP + Xylitol <-> H+ + NADPH + beta-D-Xylose  (cytosol)

24. L-Arabitol:NAD+ 1-oxidoreductase (rxn15238_c0), EC 1.1.1.21, 1.1.1.139
   NAD + L-Lyxitol <-> H+ + NADH + beta-L-Arabinose  (cytosol)

25. L-Arabitol:NADP+ 1-oxidoreductase (rxn15240_c0), EC 1.1.1.21, 1.1.1.139
   NADP + L-Lyxitol <-> H+ + NADPH + beta-L-Arabinose  (cytosol)

26. L-Arabitol:NAD+ 1-oxidoreductase (rxn15239_c0), EC 1.1.1.21, 1.1.1.139
   NAD + L-Lyxitol <-> H+ + NADH + alpha-L-Arabinose  (cytosol)

27. L-Arabitol:NADP+ 1-oxidoreductase (rxn15241_c0), EC 1.1.1.21, 1.1.1.139
   NADP + L-Lyxitol <-> H+ + NADPH + alpha-L-Arabinose  (cytosol)

28. Propane-1,2-diol:NAD+ 1-oxidoreductase (rxn15345_c0), EC 1.1.1.55
   NADP + (2S)-propane-1,2-diol <-> H+ + NADPH + L-Lactaldehyde  (cytosol)
   Genes: NZ_CP032707_1_615035_616051

29. Propane-1,2-diol:NAD+ 1-oxidoreductase (rxn15346_c0), EC 1.1.1.21, 1.1.1.139
   NADP + (R)-1,2-Propanediol <-> H+ + NADPH + D-Lactaldehyde  (cytosol)

Genes: NZ_CP032707_1_615038_616054, NZ_CP032707_1_615035_616051